Heme synthesis in Homo sapiens
Subsystem of blankName (saracardoso/Metabolic_Models), a genome-scale metabolic model of Homo sapiens. It holds 4 reactions and 2 genes.

1. Protoporphyrinogen Oxidase, Mitochondrial (MAR01643), EC 1.3.3.4
   3 O2 + 2 protoporphyrinogen IX -> 6 H2O + 2 protoporphyrin  (mitochondria)
   Genes: PPOX
   Evidence: PMID 8771201

2. Ferrochelatase, Mitochondrial (MAR01044), EC 4.99.1.1
   Fe2+ + protoporphyrin -> 2 H+ + heme  (mitochondria)
   Genes: FECH
   Evidence: PMID 7983009

3. Protoporphyrinogen Oxidase (Aerobic) (MAR11316)
   1.5 O2 + protoporphyrinogen IX -> 3 H2O + protoporphyrin  (cytosol)
   Evidence: PMID 21749716 Closed in the default model.

4. Ferrochelatase, Cytosol (MAR11406)
   Fe2+ + protoporphyrin -> 2 H+ + heme  (cytosol)
   Evidence: PMID 21749716

Genes: FECH, PPOX